IAI1 (PaulineGHG/aucomana): anaerobic energy metabolism (invertebrates, cytosol)
Organism: an organism or community that the file does not name
4 reactions and 14 genes.

- L-alanine <-> D-alanine in the cytosol. alanine racemase 2, PLP-binding, encoded by (ECIAI1_1207) or (ECIAI1_4284) or (ECIAI1_1673).
- L-aspartate + 2-oxoglutarate <-> oxaloacetate + L-glutamate in the cytosol. aspartate aminotransferase, PLP-dependent, encoded by (ECIAI1_1435) or (ECIAI1_0969) or (ECIAI1_2364) or (ECIAI1_2445).
- (S)-malate + NAD+ <-> oxaloacetate + NADH + H+ in the cytosol. malate dehydrogenase, (decarboxylating, NAD-requiring) (malic enzyme), encoded by (ECIAI1_3378) or (ECIAI1_1483) or (ECIAI1_0839) or (ECIAI1_2294) or (ECIAI1_3742).
- H+ + phosphoenolpyruvate + ADP -> pyruvate + ATP in the cytosol. pyruvate kinase I, encoded by (ECIAI1_1728) or (ECIAI1_1927).